One subsystem of Path2Models BMID000000141117, a genome-scale metabolic model of Xanthomonas campestris pv. campestris (strain B100): 36 reactions and 65 genes.
The model assigns no subsystems; reactions are grouped by the KEGG pathway of their KEGG reaction, so a group may be only a fragment of its pathway. Arrows are two-way because the pipeline did not curate directions.

1. L-serine hydro-lyase (adding homocysteine; L-cystathionine-forming), EC 4.2.1.22
   H2O + L-cystathionine dizwitterion ⇌ homocysteine zwitterion + L-serine  (intracellular)
   Genes: xccb100_3753 or MetaCyc_GHW4_3839_MONOMER

2. Trimethylaminoacetate:L-homosysteine S-methyltransferase, EC 2.1.1.5
   homocysteine zwitterion + betaine ⇌ N,N-dimethylglycine zwitterion + L-methionine zwitterion  (intracellular)
   Genes: xccb100_0341 or xccb100_2760 or xccb100_2761 or xccb100_2952

3. 5,10-Methylenetetrahydrofolate:glycine hydroxymethyltransferase, EC 2.1.2.1
   (6R)-5,10-methylenetetrahydrofolate + H2O + glycine ⇌ L-serine + (6S)-5,6,7,8-tetrahydrofolate  (intracellular)
   Genes: xccb100_3667 or xccb100_1276 or MetaCyc_GHW4_3751_MONOMER

4. L-serine ammonia-lyase, EC 4.2.1.13, 4.3.1.15, 4.3.1.17, 4.3.1.19
   NH4(+) + pyruvate ⇌ L-serine  (intracellular)
   Genes: xccb100_1302 or xccb100_0406 or xccb100_0871

5. CDP-diacylglycerol:L-serine 3-phosphatidyltransferase, EC 2.7.8.8
   H(+) + CMP + 3-sn-phosphatidyl-L-serine ⇌ a CDP-diacylglycerol + L-serine  (intracellular)
   Genes: xccb100_2020 or xccb100_3714 or MetaCyc_GHW4_2057_MONOMER or MetaCyc_GHW4_3800_MONOMER

6. L-serine hydro-lyase [adding 1-C-(indol-3-yl)glycerol 3-phosphate; L-tryptophan and glyceraldehyde-3-phosphate-forming], EC 4.2.1.20
   H2O + D-glyceraldehyde 3-phosphate + L-tryptophan zwitterion ⇌ L-serine + (1S,2R)-1-C-(indol-3-yl)glycerol 3-phosphate(2-)  (intracellular)
   Genes: xccb100_1619 or xccb100_1621 or MetaCyc_GHW4_409_MONOMER or MetaCyc_GHW4_889_MONOMER or MetaCyc_GHW4_1645_MONOMER or MetaCyc_GHW4_1647_MONOMER

7. L-serine hydro-lyase (adding hydrogen sulfide, L-cysteine-forming), EC 4.2.1.22, 4.4.1.1
   H2O + L-cysteine zwitterion ⇌ H(+) + L-serine + hydrogen sulfide  (intracellular)
   Genes: xccb100_3753

8. L-Serine:glyoxylate aminotransferase, EC 2.6.1.45
   L-serine + glyoxylate ⇌ glycine + 3-hydroxypyruvate  (intracellular)
   Genes: xccb100_3667

9. L-Allothreonine acetaldehyde-lyase, EC 4.1.2.48, 4.1.2.49, 4.1.2.5
   glycine + acetaldehyde ⇌ L-allothreonine zwitterion  (intracellular)
   Genes: xccb100_0495

10. L-threonine acetaldehyde-lyase (glycine-forming), EC 4.1.2.48, 4.1.2.5
   glycine + acetaldehyde ⇌ L-threonine zwitterion  (intracellular)
   Genes: xccb100_0495

11. L-threonine ammonia-lyase (2-oxobutanoate-forming), EC 4.3.1.19
   NH4(+) + 2-oxobutanoate ⇌ L-threonine zwitterion  (intracellular)
   Genes: xccb100_0406 or xccb100_0871 or MetaCyc_GHW4_889_MONOMER

12. O-phospho-L-homoserine phosphate-lyase (adding water;L-threonine-forming), EC 4.2.3.1, 4.2.99.2
   O-phosphonato-L-homoserine(2-) + H2O ⇌ L-threonine zwitterion + phosphate  (intracellular)
   Genes: xccb100_2090 or MetaCyc_GHW4_2135_MONOMER

13. L-threonine:NAD+ oxidoreductase, EC 1.1.1.103
   2 H(+) + NADH(2-) + L-2-amino-3-oxobutanoate ⇌ L-threonine zwitterion + NAD(+)  (intracellular)
   Genes: xccb100_3408 or MetaCyc_GHW4_3486_MONOMER

14. p-cumic alcohol:NAD+ oxidoreductase, EC 1.2.1.3, 1.2.1.8
   H2O + betaine aldehyde + NAD(+) ⇌ 2 H(+) + NADH(2-) + betaine  (intracellular)
   Genes: xccb100_0794 or MetaCyc_GHW4_810_MONOMER or MetaCyc_GHW4_3626_MONOMER

15. p-Cumic alcohol:NADP+ oxidoreductase, EC 1.2.1.8
   H2O + betaine aldehyde + NADP(+) ⇌ 2 H(+) + betaine + NADPH  (intracellular)
   Genes: xccb100_0794

16. 3-Phospho-D-glycerate:NAD+ 2-oxidoreductase, EC 1.1.1.95
   H(+) + NADH(2-) + 3-phospho-hydroxypyruvate ⇌ 3-phospho-D-glycerate + NAD(+)  (intracellular)
   Genes: xccb100_0022 or xccb100_2112 or MetaCyc_GHW4_22_MONOMER or MetaCyc_GHW4_2157_MONOMER

17. 2-Phospho-D-glycerate 2,3-phosphomutase, EC 5.4.2.1, 5.4.2.4
   3-phospho-D-glycerate ⇌ 2-phospho-D-glycerate  (intracellular)
   Genes: xccb100_1452 or xccb100_3405 or xccb100_3609 or MetaCyc_GHW4_197_MONOMER or MetaCyc_GHW4_1478_MONOMER or MetaCyc_GHW4_3483_MONOMER or MetaCyc_GHW4_3692_MONOMER

18. ATP:(R)-glycerate 2-phosphotransferase, EC 2.7.1.165, 2.7.1.31
   H(+) + 2-phospho-D-glycerate + ADP ⇌ D-glycerate + ATP  (intracellular)
   Genes: MetaCyc_GHW4_4553_MONOMER

19. ATP:(R)-glycerate 3-phosphotransferase, EC 2.7.1.31
   H(+) + 3-phospho-D-glycerate + ADP ⇌ D-glycerate + ATP  (intracellular)
   Genes: xccb100_4447

20. L-Homoserine:NAD+ oxidoreductase, EC 1.1.1.3
   H(+) + NADH(2-) + L-aspartate 4-semialdehyde ⇌ L-homoserine zwitterion + NAD(+)  (intracellular)
   Genes: xccb100_1299 or xccb100_2087

21. ATP:L-homoserine O-phosphotransferase, EC 2.7.1.39
   H(+) + O-phosphonato-L-homoserine(2-) + ADP ⇌ ATP + L-homoserine zwitterion  (intracellular)
   Genes: xccb100_2088 or MetaCyc_GHW4_2133_MONOMER

22. L-homoserine:NADP+ oxidoreductase, EC 1.1.1.3
   H(+) + L-aspartate 4-semialdehyde + NADPH ⇌ L-homoserine zwitterion + NADP(+)  (intracellular)
   Genes: xccb100_1299 or xccb100_2087 or MetaCyc_GHW4_2132_MONOMER

23. L-Aspartate-4-semialdehyde:NADP+ oxidoreductase (phosphorylating), EC 1.2.1.11
   H(+) + 4-phosphonato-L-aspartic acid(2-) + NADPH ⇌ L-aspartate 4-semialdehyde + NADP(+) + phosphate  (intracellular)
   Genes: xccb100_1613 or MetaCyc_GHW4_1639_MONOMER

24. R08558, EC 1.1.1.-, 1.1.1.1
   H(+) + betaine aldehyde + NADPH ⇌ NADP(+) + choline  (intracellular)
   Genes: xccb100_0793

25. choline:acceptor 1-oxidoreductase, EC 1.1.99.1
   choline + an oxidized electron acceptor ⇌ AH2 + betaine aldehyde  (intracellular)
   Genes: xccb100_0793 or MetaCyc_GHW4_809_MONOMER

26. R08557, EC 1.1.1.-, 1.1.1.1, 1.1.99.1
   H(+) + NADH(2-) + betaine aldehyde ⇌ NAD(+) + choline  (intracellular)
   Genes: xccb100_0793

27. dihydrolipoylprotein:NAD+ oxidoreductase, EC 1.8.1.4
   H(+) + NADH(2-) + lipoylprotein ⇌ dihydrolipoylprotein + NAD(+)  (intracellular)
   Genes: xccb100_2787 or xccb100_3804

28. S-aminomethyldihydrolipoylprotein:(6S)-tetrahydrofolate aminomethyltransferase (ammonia-forming), EC 2.1.2.10
   NH4(+) + dihydrolipoylprotein + (6R)-5,10-methylenetetrahydrofolate ⇌ (6S)-5,6,7,8-tetrahydrofolate + S(8)-aminomethyldihydrolipoylprotein  (intracellular)
   Genes: xccb100_1276 or xccb100_3667

29. glycine:lipoylprotein oxidoreductase (decarboxylating and acceptor-aminomethylating), EC 1.4.4.2
   CO(2) + S(8)-aminomethyldihydrolipoylprotein ⇌ glycine + lipoylprotein  (intracellular)
   Genes: xccb100_3229

30. Acetyl-CoA:glycine C-acetyltransferase, EC 2.3.1.29, 2.3.1.37
   H(+) + CoA + L-2-amino-3-oxobutanoate ⇌ acetyl-CoA(4-) + glycine  (intracellular)
   Genes: xccb100_3414 or MetaCyc_GHW4_3492_MONOMER

31. L-Serine:pyruvate aminotransferase, EC 2.6.1.51
   pyruvate + L-serine ⇌ L-alanine zwitterion + 3-hydroxypyruvate  (intracellular)
   Genes: MetaCyc_GHW4_311_MONOMER

32. O-phospho-L-serine phosphohydrolase, EC 3.1.3.2, 3.1.3.26, 3.1.3.3, 3.1.3.8
   H2O + O-phospho-L-serine ⇌ L-serine + phosphate  (intracellular)

33. L-cystathionine cysteine-lyase (deaminating; 2-oxobutanoate-forming), EC 4.4.1.1
   H2O + L-cystathionine dizwitterion ⇌ NH4(+) + 2-oxobutanoate + L-cysteine zwitterion  (intracellular)
   Genes: xccb100_3752 or MetaCyc_GHW4_3838_MONOMER

34. aminoacetone:oxygen oxidoreductase(deaminating), EC 1.4.3.21, 1.4.3.4
   NH4(+) + hydrogen peroxide + methylglyoxal ⇌ ammonioacetone + H2O + dioxygen  (intracellular)
   Genes: xccb100_0906

35. ATP:L-aspartate 4-phosphotransferase, EC 2.7.2.4
   ATP + L-aspartate(1-) ⇌ 4-phosphonato-L-aspartic acid(2-) + ADP  (intracellular)
   Genes: xccb100_1420 or xccb100_2087 or MetaCyc_GHW4_1446_MONOMER or MetaCyc_GHW4_2132_MONOMER

36. 3-Phosphoserine:2-oxoglutarate aminotransferase, EC 2.6.1.52
   2-oxoglutarate + O-phospho-L-serine ⇌ 3-phospho-hydroxypyruvate + L-glutamate  (intracellular)
   Genes: xccb100_2671 or MetaCyc_GHW4_2731_MONOMER

Genes: xccb100_1452, xccb100_3405, xccb100_3609, MetaCyc_GHW4_197_MONOMER, MetaCyc_GHW4_1478_MONOMER, MetaCyc_GHW4_3483_MONOMER, MetaCyc_GHW4_3692_MONOMER, xccb100_0793, MetaCyc_GHW4_809_MONOMER, xccb100_0794, MetaCyc_GHW4_810_MONOMER, MetaCyc_GHW4_3626_MONOMER, xccb100_4447, xccb100_0022, xccb100_2112, MetaCyc_GHW4_22_MONOMER, MetaCyc_GHW4_2157_MONOMER, xccb100_3753, MetaCyc_GHW4_3839_MONOMER, xccb100_3752, MetaCyc_GHW4_3838_MONOMER, xccb100_0495, xccb100_1420, xccb100_2087, MetaCyc_GHW4_1446_MONOMER, MetaCyc_GHW4_2132_MONOMER, xccb100_2671, MetaCyc_GHW4_2731_MONOMER, xccb100_3667, xccb100_1276, MetaCyc_GHW4_3751_MONOMER, xccb100_0406, xccb100_0871, MetaCyc_GHW4_889_MONOMER, xccb100_2090, MetaCyc_GHW4_2135_MONOMER, xccb100_3408, MetaCyc_GHW4_3486_MONOMER, xccb100_3414, MetaCyc_GHW4_3492_MONOMER, xccb100_1613, MetaCyc_GHW4_1639_MONOMER, xccb100_1302, xccb100_2088, MetaCyc_GHW4_2133_MONOMER, xccb100_3229, xccb100_1299, xccb100_0906, xccb100_2787, xccb100_3804, xccb100_2020, xccb100_3714, MetaCyc_GHW4_2057_MONOMER, MetaCyc_GHW4_3800_MONOMER, xccb100_1619, xccb100_1621, MetaCyc_GHW4_409_MONOMER, MetaCyc_GHW4_1645_MONOMER, MetaCyc_GHW4_1647_MONOMER, xccb100_0341, xccb100_2760, xccb100_2761, xccb100_2952, MetaCyc_GHW4_4553_MONOMER, MetaCyc_GHW4_311_MONOMER

Subsystem: Glycine, serine and threonine metabolism